AGORA 1.03 Eubacterium brachy ATCC 33089: Glycolysis/gluconeogenesis
Organism: Eubacterium brachy ATCC 33089
23 reactions and 20 genes.

reaction | equation | compartment | EC | gene rule | PMID
alcohol dehydrogenase (ethanol) | ethanol + NAD+ <=> acetaldehyde + H+ + NADH | cytosol | 1.1.1.1, 1.1.1.71 | (g.209880.CDS.934 or g.209880.CDS.1248) or (g.209880.CDS.1248 or g.209880.CDS.934) | -
Aldehyde Dehydrogenase (Acetaldehyde, NAD) | acetaldehyde + H2O + NAD+ => acetate + 2 H+ + NADH | cytosol | 1.2.1.3, 1.2.1.5 | g.209880.CDS.1314 | -
Enolase | D-Glycerate 2-phosphate <=> H2O + Phosphoenolpyruvate | cytosol | 4.2.1.11 | g.209880.CDS.1287 | -
Pyruvate Kinase | ADP + H+ + Phosphoenolpyruvate => ATP + pyruvate | cytosol | 2.7.1.40 | - | -
L-Lactate Dehydrogenase | (S)-lactate + NAD+ <=> H+ + NADH + pyruvate | cytosol | 1.1.1.27 | g.209880.CDS.250 or g.209880.CDS.250 | -
Pyruvate,phosphate dikinase. | ATP + phosphate + pyruvate => AMP + H+ + Phosphoenolpyruvate + Diphosphate | cytosol | 2.7.9.1 | g.209880.CDS.328 | -
phosphoenolpyruvate synthase | ATP + H2O + pyruvate => AMP + 2 H+ + Phosphoenolpyruvate + phosphate | cytosol | 2.7.9.2 | g.209880.CDS.900 | -
Hexokinase (D-Glucose:ATP) | ATP + D-glucose => ADP + D-Glucose 6-phosphate + H+ | cytosol | 2.7.1.1, 2.7.1.2 | - | -
alpha-D-Glucose 6-phosphate ketol-isomerase | D-Glucose 6-phosphate <=> beta-D-glucose 6-phosphate | cytosol | 5.1.3.15, 5.3.1.9 | g.209880.CDS.593 | -
beta-D-Glucose 6-phosphate ketol-isomerase | beta-D-glucose 6-phosphate <=> D-Fructose 6-phosphate | cytosol | 5.3.1.9 | g.209880.CDS.593 | -
Phosphofructokinase | ATP + D-Fructose 6-phosphate => ADP + D-Fructose 1,6-bisphosphate + H+ | cytosol | 2.7.1.11 | g.209880.CDS.1003 | -
Fructose-Bisphosphate Aldolase | D-Fructose 1,6-bisphosphate <=> Dihydroxyacetone phosphate + Glyceraldehyde 3-phosphate | cytosol | 4.1.2.13 | g.209880.CDS.1338 | -
Triose-Phosphate Isomerase | Dihydroxyacetone phosphate <=> Glyceraldehyde 3-phosphate | cytosol | 5.3.1.1 | g.209880.CDS.1045 | -
Glyceraldehyde-3-Phosphate Dehydrogenase | Glyceraldehyde 3-phosphate + NAD+ + phosphate <=> 3-Phospho-D-glyceroyl phosphate + H+ + NADH | cytosol | 1.2.1.12, 1.2.1.59 | g.209880.CDS.1366 | -
Diphosphoglyceromutase | 3-Phospho-D-glyceroyl phosphate <=> 2,3-bisphosphonato-D-glycerate(5-) + H+ | cytosol | 5.4.2.4 | g.209880.CDS.928 or g.209880.CDS.1309 | -
Phosphoglycerate Kinase | 3-Phospho-D-glycerate + ATP <=> 3-Phospho-D-glyceroyl phosphate + ADP | cytosol | 2.7.2.3 | g.209880.CDS.991 | -
Fructose-Bisphosphatase | D-Fructose 1,6-bisphosphate + H2O => D-Fructose 6-phosphate + phosphate | cytosol | 3.1.3.11 | g.209880.CDS.239 | -
Glucose-6-Phosphate Isomerase | D-Glucose 6-phosphate <=> D-Fructose 6-phosphate | cytosol | 5.3.1.9 | g.209880.CDS.593 | -
Phosphoglucomutase | D-Glucose 1-phosphate <=> D-Glucose 6-phosphate | cytosol | 5.4.2.2, 5.4.2.5, 5.4.2.8 | - | -
pyruvate dehydrogenase (dihydrolipoamide dehydrogenase) | dihydrolipoamide + NAD+ => H+ + lipoamide + NADH | cytosol | - | g.209880.CDS.962 | -
Phosphoenolpyruvate Carboxykinase (GTP) | GTP + Oxaloacetate => CO2 + GDP + Phosphoenolpyruvate | cytosol | - | g.209880.CDS.772 or g.209880.CDS.1181 | -
Phosphofructokinase | ATP + D-Tagatose 6-phosphate => ADP + H+ + D-Tagatose 1,6-biphosphate | cytosol | 2.7.1.11, 2.7.1.144, 2.7.1.56 | g.209880.CDS.1003 | -
Phosphoglycerate Mutase | D-Glycerate 2-phosphate <=> 3-Phospho-D-glycerate | cytosol | 5.4.2.1, 5.4.2.11, 5.4.2.12 | g.209880.CDS.299 | -

Genes: g.209880.CDS.934, g.209880.CDS.1248, g.209880.CDS.1314, g.209880.CDS.928, g.209880.CDS.1309, g.209880.CDS.1287, g.209880.CDS.1338, g.209880.CDS.239, g.209880.CDS.593, g.209880.CDS.1366, g.209880.CDS.250, g.209880.CDS.962, g.209880.CDS.772, g.209880.CDS.1181, g.209880.CDS.1003, g.209880.CDS.991, g.209880.CDS.299, g.209880.CDS.328, g.209880.CDS.900, g.209880.CDS.1045